Cardiolipin Biosynthesis CL(i-13:0/18:2(9Z,11Z)/i-15:0/i-14:0) (SMP0055108, PW056016)

Organism: Homo sapiens
Category: Disease

Description
Cardiolipin (CL) is an important component of the inner mitochondrial membrane where it constitutes about 20% of the total lipid composition. It is essential for the optimal function of numerous enzymes that are involved in mitochondrial energy metabolism. (Wikipedia) Cardiolipin biosynthesis occurs mainly in the mitochondria, but there also exists an alternative synthesis route for CDP-diacylglycerol that takes place in the endoplasmic reticulum. This second route may supplement this pathway. All membrane-localized enzymes are coloured dark green in the image. First, dihydroxyacetone phosphate (or glycerone phosphate) from glycolysis is used by the cytosolic enzyme glycerol-3-phosphate dehydrogenase [NAD(+)] to synthesize sn-glycerol 3-phosphate. Second, the mitochondrial outer membrane enzyme glycerol-3-phosphate acyltransferase esterifies an acyl-group to the sn-1 position of sn-glycerol 3-phosphate to form 1-acyl-sn-glycerol 3-phosphate (lysophosphatidic acid or LPA). Third, the enzyme 1-acyl-sn-glycerol-3-phosphate acyltransferase converts LPA into phosphatidic acid (PA or 1,2-diacyl-sn-glycerol 3-phosphate) by esterifying an acyl-group to the sn-2 position of the glycerol backbone. PA is then transferred to the inner mitochondrial membrane to continue cardiolipin synthesis. Fourth, magnesium-dependent phosphatidate cytidylyltransferase catalyzes the conversion of PA into CDP-diacylglycerol. Fifth, CDP-diacylglycerol--glycerol-3-phosphate 3-phosphatidyltransferase synthesizes phosphatidylglycerophosphate (PGP). Sixth, phosphatidylglycerophosphatase and protein-tyrosine phosphatase dephosphorylates PGP to form phosphatidylglycerol (PG). Last, cardiolipin synthase catalyzes the synthesis of cardiolipin by transferring a phosphatidyl group from a second CDP-diacylglycerol to PG. It requires a divalent metal cation cofactor. Newly synthesized cardiolipins undergo remodeling, a process carried out by the enzyme tafazzin. A mutated tafazzin gene disrupts this post-synthetic remodeling and causes Barth syndrome (BTHS), an X-linked human disease (PMID: 16973164). BTHS patients seem to lack acyl specificity and consequently, many potential cardiolipin species can exist (PMID: 16226238).

Proteins
Phosphatidate cytidylyltransferase 2 (CDS2, O95674); Cardiolipin synthase (CRLS1, Q9UJA2); CDP-diacylglycerol--glycerol-3-phosphate 3-phosphatidyltransferase, mitochondrial (PGS1, Q32NB8); Glycerol-3-phosphate acyltransferase 1, mitochondrial (GPAM, Q9HCL2); Glycerol-3-phosphate dehydrogenase [NAD(+)], cytoplasmic (GPD1, P21695); Phosphatidylglycerophosphatase and protein-tyrosine phosphatase 1 (PTPMT1, Q8WUK0); 1-acyl-sn-glycerol-3-phosphate acyltransferase epsilon (AGPAT5, Q9NUQ2)

Metabolites
(9Z,11Z)-Octadecadienoyl-CoA; CDP-DG(i-13:0/18:2(9Z,11Z)); CDP-DG(i-15:0/i-14:0); CL(i-13:0/18:2(9Z,11Z)/i-15:0/i-14:0); Coenzyme A; Cytidine monophosphate; Cytidine triphosphate; Dihydroxyacetone phosphate; Glycerol 3-phosphate; Hydrogen Ion; Isotridecanoyl-CoA; LPA(i-13:0/0:0); NAD; NADH; PA(i-13:0/18:2(9Z,11Z)); PG(i-13:0/18:2(9Z,11Z)); PGP(i-13:0/18:2(9Z,11Z)); Phosphate; Pyrophosphate; Water

Steps
1. NADH + Dihydroxyacetone phosphate + Hydrogen Ion => NAD + Glycerol 3-phosphate; catalysed by Glycerol-3-phosphate dehydrogenase [NAD(+)], cytoplasmic (GPD1)
2. Isotridecanoyl-CoA + Glycerol 3-phosphate => Coenzyme A + LPA(i-13:0/0:0); catalysed by Glycerol-3-phosphate acyltransferase 1, mitochondrial (GPAM)
3. LPA(i-13:0/0:0) + (9Z,11Z)-Octadecadienoyl-CoA => PA(i-13:0/18:2(9Z,11Z)) + Coenzyme A; catalysed by 1-acyl-sn-glycerol-3-phosphate acyltransferase epsilon (AGPAT5)
4. PA(i-13:0/18:2(9Z,11Z)) + Cytidine triphosphate => CDP-DG(i-13:0/18:2(9Z,11Z)) + Pyrophosphate; catalysed by Phosphatidate cytidylyltransferase 2 (CDS2); EC 2.7.7.41
5. CDP-DG(i-13:0/18:2(9Z,11Z)) + Glycerol 3-phosphate => Cytidine monophosphate + PGP(i-13:0/18:2(9Z,11Z)); catalysed by CDP-diacylglycerol--glycerol-3-phosphate 3-phosphatidyltransferase, mitochondrial (PGS1); EC 2.7.8.5
6. Water + PGP(i-13:0/18:2(9Z,11Z)) => PG(i-13:0/18:2(9Z,11Z)) + Phosphate; catalysed by Phosphatidylglycerophosphatase and protein-tyrosine phosphatase 1 (PTPMT1)
7. PG(i-13:0/18:2(9Z,11Z)) + CDP-DG(i-15:0/i-14:0) => Cytidine monophosphate + CL(i-13:0/18:2(9Z,11Z)/i-15:0/i-14:0); catalysed by Cardiolipin synthase (CRLS1)

Linked pathways
Glycolysis via Dihydroxyacetone phosphate

References
PMID 16678169, PMID 21173190, PMID 22409430, PMID 18238778, PMID 16460752, PMID 24549054, PMID 7772607, PMID 14702039, PMID 17974005